Pyrimidine metabolism in Staphylococcus aureus
Subsystem of Staphylococcus_aureus (RamanLab/Metabolic-Modelling-of-the-ISS-Microbiome), a genome-scale metabolic model of Staphylococcus aureus. It holds 47 reactions and 32 genes.
The model file names no subsystems; reactions are grouped by the subsystem or pathway that their identifiers have in BiGG, VMH, KEGG or MetaCyc, so a group may be only a fragment of its pathway.

1. ATP:CMP phosphotransferase (rxn00364_c0), EC 2.7.4.14, 2.7.4.25
   ATP + CMP + H+ <-> ADP + CDP  (cytosol)
   Genes: SAOUHSC_01496

2. 2'-Deoxycytidine diphosphate:oxidized-thioredoxin 2'-oxidoreductase (rxn06076_c0), EC 1.17.4.1
   CDP + trdrd -> H2O + dCDP + trdox  (cytosol)
   Genes: SAOUHSC_00741 and SAOUHSC_00743 and SAOUHSC_00742

3. ATP:dCDP phosphotransferase (rxn01673_c0), EC 2.7.4.6
   ATP + dCDP <-> ADP + dCTP  (cytosol)
   Genes: SAOUHSC_01485

4. ATP:dCMP phosphotransferase (rxn01219_c0), EC 2.7.4.14, 2.7.4.25
   ATP + H+ + dCMP <-> ADP + dCDP  (cytosol)
   Genes: SAOUHSC_01496

5. NADPH:oxidized-thioredoxin oxidoreductase (rxn05289_c0), EC 1.8.1.9, 1.6.4.5
   NADPH + H+ + trdox <-> NADP + trdrd  (cytosol)
   Genes: SAOUHSC_02654 and SAOUHSC_00785 and SAOUHSC_01499

6. 2'-Deoxyuridine 5'-triphosphate:oxydized-thioredoxin 2'-oxidoreductase (rxn05235_c0), EC 1.17.4.2
   CTP + trdrd -> H2O + dCTP + trdox  (cytosol)
   Genes: SAOUHSC_02942

7. 2'-Deoxyuridine 5'-triphosphate:oxydized-thioredoxin 2'-oxidoreductase (rxn05236_c0), EC 1.17.4.2
   UTP + trdrd -> H2O + dUTP + trdox  (cytosol)
   Genes: SAOUHSC_02942

8. ATP:dUDP phosphotransferase (rxn01678_c0), EC 2.7.4.6
   ATP + dUDP <-> ADP + dUTP  (cytosol)
   Genes: SAOUHSC_01485

9. 2'-Deoxyuridine 5'-diphosphate:oxidized-thioredoxin 2'-oxidoreductase (rxn06075_c0), EC 1.17.4.1
   UDP + trdrd -> H2O + dUDP + trdox  (cytosol)
   Genes: SAOUHSC_00741 and SAOUHSC_00743 and SAOUHSC_00742

10. ATP:dUMP phosphotransferase (rxn01517_c0), EC 2.7.4.4, 2.7.4.9
   ATP + H+ + dUMP <-> ADP + dUDP  (cytosol)
   Genes: SAOUHSC_01235

11. ATP:CDP phosphotransferase (rxn00409_c0), EC 2.7.4.6
   ATP + CDP <-> ADP + CTP  (cytosol)
   Genes: SAOUHSC_01485

12. UTP:ammonia ligase(ADP-forming) (rxn00410_c0), EC 6.3.4.2
   ATP + NH3 + UTP <-> ADP + Phosphate + CTP + 2 H+  (cytosol)
   Genes: SAOUHSC_02368

13. Orotidine-5'-phosphate:diphosphate phospho-alpha-D-ribosyl-transferase (rxn01362_c0), EC 2.4.2.10
   PRPP + Orotate -> PPi + H+ + Orotidylic acid  (cytosol)
   Genes: SAOUHSC_01172

14. orotidine-5'-phosphate carboxy-lyase (UMP-forming) (rxn00710_c0), EC 4.1.1.23
   H+ + Orotidylic acid -> CO2 + UMP  (cytosol)
   Genes: SAOUHSC_01171

15. Uridine 5'-monophosphate phosphohydrolase (rxn00708_c0), EC 3.1.3.5
   H2O + UMP -> Phosphate + Uridine  (cytosol)
   Genes: SAOUHSC_00025

16. Uridine:phosphate alpha-D-ribosyltransferase (rxn01366_c0), EC 2.4.2.3, 2.4.2.2
   Phosphate + Uridine <-> Uracil + Ribose 1-phosphate  (cytosol)
   Genes: SAOUHSC_02377

17. UMP:diphosphate phospho-alpha-D-ribosyltransferase (rxn00711_c0), EC 2.4.2.9
   Uracil + PRPP -> PPi + H+ + UMP  (cytosol)
   Genes: SAOUHSC_01164 and SAOUHSC_02353

18. GTP:uridine 5'-phosphotransferase (rxn00713_c0), EC 2.7.1.48
   GTP + Uridine <-> GDP + H+ + UMP  (cytosol)
   Genes: SAOUHSC_01715

19. ATP:UMP phosphotransferase (rxn00119_c0), EC 2.7.4.4, 2.7.4.14, 2.7.4.22
   ATP + H+ + UMP <-> ADP + UDP  (cytosol)
   Genes: SAOUHSC_01235

20. ATP:uridine 5'-phosphotransferase (rxn00709_c0), EC 2.7.1.48
   ATP + Uridine <-> ADP + H+ + UMP  (cytosol)
   Genes: SAOUHSC_01715

21. ITP:uridine 5'-phosphotransferase (rxn00715_c0), EC 2.7.1.48
   ITP + Uridine <-> H+ + IDP + UMP  (cytosol)
   Genes: SAOUHSC_01715

22. ITP:cytidine 5'-phosphotransferase (rxn00707_c0), EC 2.7.1.48
   ITP + Cytidine <-> CMP + H+ + IDP  (cytosol)
   Genes: SAOUHSC_01496

23. deoxyuridine:orthophosphate 2-deoxy-D-ribosyltransferase (rxn01799_c0), EC 2.4.2.1, 2.4.2.3, 2.4.2.4, 2.4.2.23
   Phosphate + Deoxyuridine <-> Uracil + deoxyribose-1-phosphate  (cytosol)
   Genes: (SAOUHSC_02380 and SAOUHSC_00097) or SAOUHSC_02377

24. Cytidine:orthophosphate alpha-D-ribosyltransferase (rxn01648_c0), EC 2.4.2.2
   Phosphate + Cytidine <-> Cytosine + Ribose 1-phosphate  (cytosol)
   Genes: SAOUHSC_02377

25. (S)-Dihydroorotate amidohydrolase (rxn01465_c0), EC 3.5.2.3
   H2O + S-Dihydroorotate <-> H+ + N-Carbamoyl-L-aspartate  (cytosol)
   Genes: SAOUHSC_01168

26. 2',3'-Cyclic CMP 3'-nucleotidohydrolase (rxn02762_c0), EC 3.1.4.16
   H2O + 2',3'-Cyclic CMP -> H+ + 3'-CMP  (cytosol)
   Genes: SAOUHSC_00960 and SAOUHSC_00107

27. Cytidine-5'-monophosphate phosphohydrolase (rxn00363_c0), EC 3.1.3.91, 3.1.3.5
   H2O + CMP -> Phosphate + Cytidine  (cytosol)
   Genes: SAOUHSC_00025

28. GTP:cytidine 5'-phosphotransferase (rxn00369_c0), EC 2.7.1.48, 2.7.1.-
   GTP + Cytidine <-> GDP + CMP + H+  (cytosol)
   Genes: SAOUHSC_01715

29. ATP:cytidine 5'-phosphotransferase (rxn00365_c0), EC 2.7.1.-, 2.7.1.48, 2.7.1.213
   ATP + Cytidine <-> ADP + CMP + H+  (cytosol)
   Genes: SAOUHSC_01715

30. UTP:cytidine 5'-phosphotransferase (rxn00368_c0), EC 2.7.1.48
   UTP + Cytidine <-> UDP + CMP + H+  (cytosol)
   Genes: SAOUHSC_01715

31. Cytidine aminohydrolase (rxn01368_c0), EC 3.5.4.5
   H2O + H+ + Cytidine -> NH3 + Uridine  (cytosol)
   Genes: SAOUHSC_01670

32. 2',3'-Cyclic UMP 3'-nucleotidohydrolase (rxn02522_c0), EC 3.1.4.16
   H2O + 2',3'-Cyclic UMP -> H+ + 3'-UMP  (cytosol)
   Genes: SAOUHSC_00960 and SAOUHSC_00107

33. hydrogen-carbonate:L-glutamine amido-ligase (ADP-forming, carbamate-phosphorylating) (rxn00414_c0), EC 6.3.5.5
   H2O + 2 ATP + L-Glutamine + H2CO3 -> 2 ADP + Phosphate + L-Glutamate + 2 H+ + Carbamoylphosphate  (cytosol)
   Genes: SAOUHSC_01169 and SAOUHSC_01170

34. Carbamoyl-phosphate:L-aspartate carbamoyltransferase (rxn01018_c0), EC 2.1.3.2
   L-Aspartate + Carbamoylphosphate -> Phosphate + H+ + N-Carbamoyl-L-aspartate  (cytosol)
   Genes: SAOUHSC_01166

35. ATP:UDP phosphotransferase (rxn00117_c0), EC 2.7.4.6
   ATP + UDP <-> ADP + UTP  (cytosol)
   Genes: SAOUHSC_01485

36. UTP:L-glutamine amido-ligase (ADP-forming) (rxn00412_c0), EC 6.3.4.2
   H2O + ATP + L-Glutamine + UTP -> ADP + Phosphate + L-Glutamate + CTP + 2 H+  (cytosol)
   Genes: SAOUHSC_02368

37. 2'-Deoxycytidine 5'-monophosphate phosphohydrolase (rxn01218_c0), EC 3.1.3.-, 3.1.3.5
   H2O + dCMP -> Phosphate + Deoxycytidine  (cytosol)
   Genes: SAOUHSC_00025

38. ATP:deoxycitidine 5'-phosphotransferase (rxn01220_c0), EC 2.7.1.74, 2.7.1.145
   ATP + Deoxycytidine <-> ADP + H+ + dCMP  (cytosol)
   Genes: SAOUHSC_00539

39. dCMP aminohydrolase (rxn01217_c0), EC 3.5.4.12
   H2O + H+ + dCMP -> NH3 + dUMP  (cytosol)
   Genes: SAOUHSC_01692

40. ATP:deoxyuridine 5'-phosphotransferase (rxn01518_c0), EC 2.7.1.21
   ATP + Deoxyuridine <-> ADP + H+ + dUMP  (cytosol)
   Genes: SAOUHSC_02360

41. 2'-Deoxyuridine 5'-monophosphate phosphohydrolase (rxn01521_c0), EC 3.1.3.5
   H2O + dUMP -> Phosphate + Deoxyuridine  (cytosol)
   Genes: SAOUHSC_00025

42. 5,10-Methylenetetrahydrofolate:dUMP C-methyltransferase (rxn01520_c0), EC 2.1.1.45
   5-10-Methylenetetrahydrofolate + dUMP -> dTMP + Dihydrofolate  (cytosol)
   Genes: SAOUHSC_01435

43. Thymidylate 5'-phosphohydrolase (rxn01145_c0), EC 3.1.3.35, 3.1.3.5
   H2O + dTMP -> Phosphate + Thymidine  (cytosol)
   Genes: SAOUHSC_00025

44. ATP:thymidine 5'-phosphotransferase (rxn01143_c0), EC 2.7.1.21
   ATP + Thymidine <-> ADP + H+ + dTMP  (cytosol)
   Genes: SAOUHSC_02360

45. ATP:dTMP phosphotransferase (rxn01513_c0), EC 2.7.4.13, 2.7.4.12, 2.7.4.9
   ATP + H+ + dTMP <-> ADP + dTDP  (cytosol)
   Genes: SAOUHSC_00451

46. ATP:dTDP phosphotransferase (rxn01512_c0), EC 2.7.4.6
   ATP + dTDP <-> ADP + TTP  (cytosol)
   Genes: SAOUHSC_01485

47. Deoxycytidine aminohydrolase (rxn01800_c0), EC 3.5.4.14, 3.5.4.5
   H2O + H+ + Deoxycytidine -> NH3 + Deoxyuridine  (cytosol)
   Genes: SAOUHSC_01670